Xenobiotics metabolism in Homo sapiens
Subsystem of blankName (QuantitativeBiology/ai-hackathon-humangem), a genome-scale metabolic model of Homo sapiens. It holds 158 reactions and 110 genes.

1. Benzpyrene, NADPH:oxygen oxidoreductase (RH-hydroxylating or -epoxidizing) (MAR06992), EC 1.14.14.1
   benzo[a]pyrene + H+ + NADPH + O2 → benzo[a]pyrene-9,10-oxide + H2O + NADP+  (cytosol)
   Genes: CYP3A43 or CYP3A5 or CYP2C18 or CYP1B1 or CYP2C9 or CYP2C8 or CYP1A1 or CYP3A4 or CYP3A7 or CYP2C19

2. MAR06997
   benzo[a]pyrene-9,10-oxide → 9-hydroxybenzo[a]pyrene  (cytosol)

3. 9-hydroxybenzo[a]pyrene, NADPH:oxygen oxidoreductase (RH-hydroxylating or -epoxidizing) (MAR07000), EC 1.14.14.1
   9-hydroxybenzo[a]pyrene + H+ + NADPH + O2 → 9-hydroxybenzo[a]pyrene-4,5-oxide + H2O + NADP+  (cytosol)
   Genes: CYP3A43 or CYP3A5 or CYP2C18 or CYP1B1 or CYP2C9 or CYP2C8 or CYP1A1 or CYP3A4 or CYP3A7 or CYP2C19

4. Microsomal Epoxide Hydrolase (MAR04033), EC 3.3.2.9
   benzo[a]pyrene-9,10-oxide + H2O → 2 H+ + Benzo[A]Pyrene-9,10-Diol  (cytosol)
   Genes: EPHX2

5. Benzpyrene,NADPH:oxygen oxidoreductase (RH-hydroxylating or -epoxidizing) (MAR06993), EC 1.14.14.1
   benzo[a]pyrene + H+ + NADPH + O2 → benzo[a]pyrene-7,8-oxide + H2O + NADP+  (cytosol)
   Genes: CYP3A43 or CYP3A5 or CYP2C18 or CYP1B1 or CYP2C9 or CYP2C8 or CYP1A1 or CYP3A4 or CYP3A7 or CYP2C19

6. benzo[a]pyrene-7,8-oxide hydrolase (MAR06996), EC 3.3.2.9
   benzo[a]pyrene-7,8-oxide + H2O ⇌ benzo[a]pyrene-7,8-diol  (cytosol)
   Genes: EPHX1

7. 7,8-dihydro-7-hydroxy-8-S-glutathionyl-benzo[a]pyrene hydrolase (MAR06998), EC 2.5.1.18
   benzo[a]pyrene-7,8-diol + GSH + H+ → 7,8-dihydro-7-hydroxy-8-S-glutathionyl-benzo[a]pyrene + H2O  (cytosol)
   Genes: MGST1 or GSTO2 or GSTP1 or MGST2 or GSTM1 or GSTM5 or GSTM3 or MGST3 or GSTO1 or GSTM4 or GSTA4 or GSTA3 or GSTA5 or GSTK1 or GSTM2 or GSTA1 or GSTA2

8. benzo[a]pyrene-7,8-diol, NADPH:oxygen oxidoreductase (RH-hydroxylating or -epoxidizing) (MAR06999), EC 1.14.14.1
   benzo[a]pyrene-7,8-diol + H+ + NADPH + O2 → benzo[a]pyrene-7,8-dihydrodiol-9,10-oxide + H2O + NADP+  (cytosol)
   Genes: CYP3A43 or CYP3A5 or CYP2C18 or CYP1B1 or CYP2C9 or CYP2C8 or CYP1A1 or CYP3A4 or CYP3A7 or CYP2C19

9. benzpyrene,NADPH:oxygen oxidoreductase (RH-hydroxylating or -epoxidizing) (MAR06994), EC 1.14.14.1
   benzo[a]pyrene + H+ + NADPH + O2 → benzo[a]pyrene-4,5-oxide + H2O + NADP+  (cytosol)
   Genes: CYP3A43 or CYP3A5 or CYP2C18 or CYP1B1 or CYP2C9 or CYP2C8 or CYP1A1 or CYP3A4 or CYP3A7 or CYP2C19

10. 4,5-dihydro-4-hydroxy-5-S-glutathionyl-benzo[a]pyrene glutathione-lyase (epoxide-forming) (MAR06995), EC 2.5.1.18
   4,5-dihydro-4-hydroxy-5-S-glutathionyl-benzo[a]pyrene ⇌ benzo[a]pyrene-4,5-oxide + GSH + H+  (cytosol)
   Genes: MGST1 or GSTO2 or GSTP1 or MGST2 or GSTM1 or GSTM5 or GSTM3 or MGST3 or GSTO1 or GSTM4 or GSTA4 or GSTA3 or GSTA5 or GSTK1 or GSTM2 or GSTA1 or GSTA2

11. Microsomal Epoxide Hydrolase (MAR04027), EC 3.3.2.9
   benzo[a]pyrene-4,5-oxide + H2O → 2 H+ + Benzo[A]Pyrene-4,5-Diol  (cytosol)
   Genes: EPHX2

12. (1R)-hydroxy-(2R)-glutathionyl-1,2-dihydronaphthalene glutathione-lyase (epoxide-forming) (MAR07003), EC 2.5.1.18
   (1R,2S)-naphthalene 1,2-oxide + GSH → (1R)-hydroxy-(2R)-glutathionyl-1,2-dihydronaphthalene + H+  (cytosol)
   Genes: MGST1 or GSTO2 or GSTP1 or MGST2 or GSTM1 or GSTM5 or GSTM3 or MGST3 or GSTO1 or GSTM4 or GSTA4 or GSTA3 or GSTA5 or GSTK1 or GSTM2 or GSTA1 or GSTA2

13. (1S)-hydroxy-(2S)-glutathionyl-1,2-dihydronaphthalene glutathione-lyase (epoxide-forming) (MAR07013), EC 2.5.1.18
   (1S,2R)-naphthalene 1,2-oxide + GSH → (1S)-hydroxy-(2S)-glutathionyl-1,2-dihydronaphthalene + H+  (cytosol)
   Genes: MGST1 or GSTO2 or GSTP1 or MGST2 or GSTM1 or GSTM5 or GSTM3 or MGST3 or GSTO1 or GSTM4 or GSTA4 or GSTA3 or GSTA5 or GSTK1 or GSTM2 or GSTA1 or GSTA2

14. glutathione-S-transferase (MAR07022), EC 2.5.1.18
   aflatoxin B1-exo-8,9-epoxide + GSH + H+ → aflatoxin B1-exo-8,9-epoxide-GSH  (cytosol)
   Genes: MGST1 or GSTO2 or GSTP1 or MGST2 or GSTM1 or GSTM5 or GSTM3 or MGST3 or GSTO1 or GSTM4 or GSTA4 or GSTA3 or GSTA5 or GSTK1 or GSTM2 or GSTA1 or GSTA2

15. trichloroethene:glutathione S-(1,2-dichlorovinyl)transferase (MAR07029), EC 2.5.1.18
   GSH + trichloroethene → hydrochloride + S-(1,2-dichlorovinyl)glutathione  (cytosol)
   Genes: MGST1 or GSTO2 or GSTP1 or MGST2 or GSTM1 or GSTM5 or GSTM3 or MGST3 or GSTO1 or GSTM4 or GSTA4 or GSTA3 or GSTA5 or GSTK1 or GSTM2 or GSTA1 or GSTA2

16. 3,4-dihydro-3-hydroxy-4-S-glutathionyl bromobenzene glutathione-lyase (epoxide-forming) (MAR07041), EC 2.5.1.18
   bromobenzene-3,4-oxide + GSH + H+ → 3,4-dihydro-3-hydroxy-4-S-glutathionyl bromobenzene  (cytosol)
   Genes: MGST1 or GSTO2 or GSTP1 or MGST2 or GSTM1 or GSTM5 or GSTM3 or MGST3 or GSTO1 or GSTM4 or GSTA4 or GSTA3 or GSTA5 or GSTK1 or GSTM2 or GSTA1 or GSTA2

17. 2,3-dihydro-2-S-glutathionyl-3-hydroxy bromobenzene glutathione-lyase (epoxide-forming) (MAR07050), EC 2.5.1.18
   bromobenzene-2,3-oxide + GSH + H+ → 2,3-dihydro-2-S-glutathionyl-3-hydroxy bromobenzene  (cytosol)
   Genes: MGST1 or GSTO2 or GSTP1 or MGST2 or GSTM1 or GSTM5 or GSTM3 or MGST3 or GSTO1 or GSTM4 or GSTA4 or GSTA3 or GSTA5 or GSTK1 or GSTM2 or GSTA1 or GSTA2

18. 1-nitro-5-hydroxy-6-glutathionyl-5,6-dihydronaphthalene glutathione-lyase (epoxide-forming) (MAR07079), EC 2.5.1.18
   1-nitronaphthalene-5,6-oxide + GSH + H+ → 1-nitro-5-hydroxy-6-glutathionyl-5,6-dihydronaphthalene  (cytosol)
   Genes: MGST1 or GSTO2 or GSTP1 or MGST2 or GSTM1 or GSTM5 or GSTM3 or MGST3 or GSTO1 or GSTM4 or GSTA4 or GSTA3 or GSTA5 or GSTK1 or GSTM2 or GSTA1 or GSTA2

19. 1-nitro-5-glutathionyl-6-hydroxy-5,6-dihydronaphthalene glutathione-lyase (epoxide-forming) (MAR07080), EC 2.5.1.18
   1-nitronaphthalene-5,6-oxide + GSH + H+ → 1-nitro-5-glutathionyl-6-hydroxy-5,6-dihydronaphthalene  (cytosol)
   Genes: MGST1 or GSTO2 or GSTP1 or MGST2 or GSTM1 or GSTM5 or GSTM3 or MGST3 or GSTO1 or GSTM4 or GSTA4 or GSTA3 or GSTA5 or GSTK1 or GSTM2 or GSTA1 or GSTA2

20. 1-nitro-7-hydroxy-8-glutathionyl-7,8-dihydronaphthalene glutathione-lyase (epoxide-forming) (MAR07083), EC 2.5.1.18
   1-nitronaphthalene-7,8-oxide + GSH + H+ → 1-nitro-7-hydroxy-8-glutathionyl-7,8-dihydronaphthalene  (cytosol)
   Genes: MGST1 or GSTO2 or GSTP1 or MGST2 or GSTM1 or GSTM5 or GSTM3 or MGST3 or GSTO1 or GSTM4 or GSTA4 or GSTA3 or GSTA5 or GSTK1 or GSTM2 or GSTA1 or GSTA2

21. 1-nitro-7-glutathionyl-8-hydroxy-7,8-dihydronaphthalene glutathione-lyase (epoxide-forming) (MAR07084), EC 2.5.1.18
   1-nitronaphthalene-7,8-oxide + GSH + H+ → 1-nitro-7-glutathionyl-8-hydroxy-7,8-dihydronaphthalene  (cytosol)
   Genes: MGST1 or GSTO2 or GSTP1 or MGST2 or GSTM1 or GSTM5 or GSTM3 or MGST3 or GSTO1 or GSTM4 or GSTA4 or GSTA3 or GSTA5 or GSTK1 or GSTM2 or GSTA1 or GSTA2

22. S-(2,2-dichloro-1-hydroxy)ethyl-glutathione 2,2-dichloroacetaldehyde-lyase (glutathione-forming) (MAR07089), EC 2.5.1.18
   2,2-dichloroacetaldehyde + GSH + H+ → S-(2,2-dichloro-1-hydroxy)ethyl glutathione  (cytosol)
   Genes: MGST1 or GSTO2 or GSTP1 or MGST2 or GSTM1 or GSTM5 or GSTM3 or MGST3 or GSTO1 or GSTM4 or GSTA4 or GSTA3 or GSTA5 or GSTK1 or GSTM2 or GSTA1 or GSTA2

23. 1,1-dichloroethylene-epoxide:glutathione S-(chloroepoxyethyl)transferase [2-(S-glutathionyl)acetyl-chloride-forming] (MAR07092), EC 2.5.1.18
   1,1-dichloroethylene epoxide + GSH → 2-(S-glutathionyl)acetyl chloride + hydrochloride  (cytosol)
   Genes: MGST1 or GSTO2 or GSTP1 or MGST2 or GSTM1 or GSTM5 or GSTM3 or MGST3 or GSTO1 or GSTM4 or GSTA4 or GSTA3 or GSTA5 or GSTK1 or GSTM2 or GSTA1 or GSTA2

24. 2-(S-glutathionyl)acetyl-chloride:glutathione 2-(S-glutathionyl)acetyltransferase (MAR07093), EC 2.5.1.18
   2-(S-glutathionyl)acetyl chloride + GSH → 2-(S-glutathionyl)acetyl glutathione + hydrochloride  (cytosol)
   Genes: MGST1 or GSTO2 or GSTP1 or MGST2 or GSTM1 or GSTM5 or GSTM3 or MGST3 or GSTO1 or GSTM4 or GSTA4 or GSTA3 or GSTA5 or GSTK1 or GSTM2 or GSTA1 or GSTA2

25. MAR07095
   2-(S-glutathionyl)acetyl glutathione + H2O → 2-S-glutathionyl acetate + GSH  (cytosol)

26. chloroacetyl-chloride:glutathione S-chloroacetyltransferase (MAR07097), EC 2.5.1.18
   chloroacetyl chloride + GSH → hydrochloride + S-(2-chloroacetyl)glutathione  (cytosol)
   Genes: MGST1 or GSTO2 or GSTP1 or MGST2 or GSTM1 or GSTM5 or GSTM3 or MGST3 or GSTO1 or GSTM4 or GSTA4 or GSTA3 or GSTA5 or GSTK1 or GSTM2 or GSTA1 or GSTA2

27. 2-bromoacetaldehyde:glutathione S-(formylmethyl)transferase (MAR07100), EC 2.5.1.18
   2-bromoacetaldehyde + GSH → 2 H+ + hydrobromic acid + S-(formylmethyl)glutathione  (cytosol)
   Genes: MGST1 or GSTO2 or GSTP1 or MGST2 or GSTM1 or GSTM5 or GSTM3 or MGST3 or GSTO1 or GSTM4 or GSTA4 or GSTA3 or GSTA5 or GSTK1 or GSTM2 or GSTA1 or GSTA2

28. MAR07106
   3 H+ + S-(formylmethyl)glutathione → S-(2-hydroxyethyl)glutathione  (cytosol)

29. 1,2-dibromoethane:glutathione ethylenetransferase (episulfonium-forming) (MAR07103)
   1,2-dibromoethane + GSH → glutathione episulfonium ion + 2 H+ + 2 hydrobromic acid  (cytosol)
   Genes: MGST1 or GSTO2 or GSTP1 or MGST2 or GSTT2B or GSTM1 or GSTM5 or GSTM3 or MGST3 or GSTO1 or GSTM4 or GSTA4 or GSTA3 or GSTA5 or GSTK1 or GSTM2 or GSTA1 or GSTA2

30. MAR07104
   glutathione episulfonium ion + H2O → S-(2-hydroxyethyl)glutathione  (cytosol)

31. MAR07094
   2-(S-glutathionyl)acetyl chloride + H2O → 2-S-glutathionyl acetate + chloride + H+  (cytosol)

32. chloride:hydrogen-peroxide oxidoreductase (hypochlorite-forming) (MAR06535), EC 1.11.1.7
   H2O + hypochlorite ⇌ chloride + H+ + H2O2  (cytosol)
   Genes: PRDX6 or EPX or PXDN or LPO
   Evidence: PMID 10753880

33. naphthalene, NADPH:oxygen oxidoreductase (RH-hydroxylating or -epoxidizing) (MAR07001), EC 1.14.14.1
   H+ + NADPH + naphthalene + O2 → (1R,2S)-naphthalene 1,2-oxide + H2O + NADP+  (cytosol)
   Genes: CYP3A43 or CYP3A5 or CYP2C18 or CYP1B1 or CYP2C9 or CYP2C8 or CYP1A1 or CYP3A4 or CYP3A7 or CYP2C19

34. (1R,2S)-naphthalene 1,2-oxide hydrolase (MAR07004), EC 3.3.2.9
   (1R,2S)-naphthalene 1,2-oxide + H2O → 1,2-dihydronaphthalene-1,2-diol  (cytosol)
   Genes: EPHX1

35. 1,2-Dihydronaphthalene-1,2-diol dehydrogenase (MAR07005), EC 1.3.1.20
   1,2-dihydronaphthalene-1,2-diol + NADP+ → H+ + NADPH + naphthalene-1,2-diol  (cytosol)
   Genes: DHDH or AKR1C2 or AKR1C1 or AKR1C3 or AKR1C4

36. MAR07006
   naphthalene-1,2-diol → 1,2-naphthoquinone + 2 H+  (cytosol)

37. 1,2-Dihydronaphthalene-1,2-diol, NADPH:oxygen oxidoreductase (RH-hydroxylating or -epoxidizing) (MAR07007)
   1,2-dihydronaphthalene-1,2-diol + H+ + NADPH + O2 → 1,2-dihydroxy-3,4-epoxy-1,2,3,4-tetrahydronaphthalene + H2O + NADP+  (cytosol)

38. MAR07008
   (1R,2S)-naphthalene 1,2-oxide → 1-naphthol  (cytosol)

39. MAR07009
   1-naphthol + H+ + NADPH + O2 → 1,4-dihydroxynaphthalene + H2O + NADP+  (cytosol)

40. MAR07010
   1,4-dihydroxynaphthalene → 1,4-naphthoquinone + 2 H+  (cytosol)

41. MAR07011
   (1R,2S)-naphthalene 1,2-oxide → 2-naphthol  (cytosol)

42. beta-Naphthol, NADPH:oxygen oxidoreductase (RH-hydroxylating or -epoxidizing) (MAR07012)
   2-naphthol + H+ + NADPH + O2 → H2O + NADP+ + naphthalene-1,2-diol  (cytosol)

43. Naphthalene, NADPH:oxygen oxidoreductase (RH-hydroxylating or -epoxidizing) (MAR07002), EC 1.14.14.1
   H+ + NADPH + naphthalene + O2 → (1S,2R)-naphthalene 1,2-oxide + H2O + NADP+  (cytosol)
   Genes: CYP3A43 or CYP3A5 or CYP2C18 or CYP1B1 or CYP2C9 or CYP2C8 or CYP1A1 or CYP3A4 or CYP3A7 or CYP2C19

44. (1S,2R)-naphthalene 1,2-oxide hydrolase (MAR07014), EC 3.3.2.9
   (1S,2R)-naphthalene 1,2-oxide + H2O → 1,2-dihydronaphthalene-1,2-diol  (cytosol)
   Genes: EPHX1

45. MAR07015
   (1S,2R)-naphthalene 1,2-oxide → 1-naphthol  (cytosol)

46. MAR07016
   (1S,2R)-naphthalene 1,2-oxide → 2-naphthol  (cytosol)

47. MAR07017, EC 1.14.14.1
   aflatoxin B1 + H+ + NADPH + O2 → aflatoxin Q1 + H2O + NADP+  (cytosol)
   Genes: CYP3A43 or CYP3A5 or CYP2C18 or CYP1B1 or CYP2C9 or CYP2C8 or CYP1A1 or CYP3A4 or CYP3A7 or CYP2C19

48. MAR07018, EC 1.14.14.1
   aflatoxin B1 + H+ + NADPH + O2 → aflatoxin M1 + H2O + NADP+  (cytosol)
   Genes: CYP1A2

49. MAR07019, EC 1.14.14.1
   aflatoxin M1 + H+ + NADPH + O2 ⇌ aflatoxin M1-8,9-epoxide + H2O + NADP+  (cytosol)
   Genes: CYP3A43 or CYP3A5 or CYP2C18 or CYP1B1 or CYP2C9 or CYP2C8 or CYP1A1 or CYP3A4 or CYP3A7 or CYP2C19

50. MAR07020, EC 1.14.14.1
   aflatoxin B1 + H+ + NADPH + O2 → aflatoxin B1-endo-8,9-epoxide + H2O + NADP+  (cytosol)
   Genes: CYP1A2

51. MAR07021, EC 1.14.14.1
   aflatoxin B1 + H+ + NADPH + O2 → aflatoxin B1-exo-8,9-epoxide + H2O + NADP+  (cytosol)
   Genes: CYP3A43 or CYP3A5 or CYP2C18 or CYP1B1 or CYP2C9 or CYP2C8 or CYP1A1 or CYP3A4 or CYP3A7 or CYP2C19

52. epoxide hydrolase (MAR07023), EC 3.3.2.9
   aflatoxin B1-exo-8,9-epoxide + H2O → aflatoxin B1 diol  (cytosol)
   Genes: EPHX1

53. MAR07024
   aflatoxin B1 diol → aflatoxin B1 dialdehyde + H+  (cytosol)

54. MAR07025, EC 1.1.1.11
   aflatoxin B1 dialdehyde + 2 H+ → 1,2,3,4-tetrahydro-alpha,7-dihydroxy-beta-(hydroxymethyl)-9-methoxy-3,4-dioxocyclopenta[c][1]benzopyran-6-propanal  (cytosol)
   Genes: AKR7A2 or AKR7A3

55. MAR07026, EC 1.1.1.11
   1,2,3,4-tetrahydro-alpha,7-dihydroxy-beta-(hydroxymethyl)-9-methoxy-3,4-dioxocyclopenta[c][1]benzopyran-6-propanal + 3 H+ → 6-[2,3-dihydroxy-1-(hydroxymethyl)propyl]-1,2-dihydro-7-hydroxy-9-methoxy-cyclopenta[c][1]benzopyran-3,4-dione  (cytosol)
   Genes: AKR7A2 or AKR7A3

56. MAR07027, EC 1.1.1.11
   aflatoxin B1 dialdehyde + 2 H+ → alpha-(1,2-dihydroxyethyl)-1,2,3,4-tetrahydro-7-hydroxy-9-methoxy-3,4-dioxocyclopenta[c][1]benzopyran-6-acetaldehyde  (cytosol)
   Genes: AKR7A2 or AKR7A3

57. MAR07028, EC 1.1.1.11
   alpha-(1,2-dihydroxyethyl)-1,2,3,4-tetrahydro-7-hydroxy-9-methoxy-3,4-dioxocyclopenta[c][1]benzopyran-6-acetaldehyde + 3 H+ → 6-[2,3-dihydroxy-1-(hydroxymethyl)propyl]-1,2-dihydro-7-hydroxy-9-methoxy-cyclopenta[c][1]benzopyran-3,4-dione  (cytosol)
   Genes: AKR7A2 or AKR7A3

58. trichloroethene, NADPH:oxygen oxidoreductase (RH-hydroxylating or -epoxidizing) (MAR07030), EC 1.14.14.1
   H+ + NADPH + O2 + trichloroethene → H2O + NADP+ + TAG epoxide  (cytosol)
   Genes: CYP3A43 or CYP3A5 or CYP2C18 or CYP1B1 or CYP2C9 or CYP2C8 or CYP1A1 or CYP3A4 or CYP3A7 or CYP2C19

59. MAR07031
   TAG epoxide → dichloroacetyl chloride  (cytosol)

60. MAR07032
   dichloroacetyl chloride + 2 NADPH + O2 → chloride + dichloroacetate + H2O + 2 NADP+  (cytosol)

61. trichloroethene, NADPH:oxygen oxidoreductase (RH-hydroxylating or -epoxidizing) (MAR07033), EC 1.14.14.1
   H+ + NADPH + O2 + trichloroethene → chloral + H2O + NADP+  (cytosol)
   Genes: CYP3A43 or CYP3A5 or CYP2C18 or CYP1B1 or CYP2C9 or CYP2C8 or CYP1A1 or CYP3A4 or CYP3A7 or CYP2C19

62. MAR07034
   chloral + H2O → chloral hydrate  (cytosol)

63. Chloral:NAD(P)+ oxidoreductase (MAR07035), EC 1.2.1.5
   chloral hydrate + NAD+ → 2 H+ + NADH + trichloroacetate  (cytosol)
   Genes: ALDH3B1 or ALDH3A1 or ALDH3B2 or ALDH1A3

64. MAR07037
   NADPH + trichloroacetate → chloride + dichloroacetate + NADP+  (cytosol)

65. trichloroethanol:NAD+ oxidoreductase (MAR07038), EC 1.1.1.1
   chloral hydrate + H+ + NADH → H2O + NAD+ + trichloroethanol  (cytosol)
   Genes: ADHFE1 or ADH6 or ADH1A or ADH7 or ADH1B or ADH5 or ADH4 or ADH1C

66. trichloroethanol, NADPH:oxygen oxidoreductase (RH-hydroxylating or -epoxidizing) (MAR07036), EC 1.14.14.1
   H+ + 2 NADPH + 2 O2 + trichloroethanol → 3 H2O + 2 NADP+ + trichloroacetate  (cytosol)
   Genes: CYP3A43 or CYP3A5 or CYP2C18 or CYP1B1 or CYP2C9 or CYP2C8 or CYP1A1 or CYP3A4 or CYP3A7 or CYP2C19

67. UDP-glucuronate beta-D-glucuronosyltransferase (MAR07039), EC 2.4.1.17
   trichloroethanol + UDP-glucuronate → H+ + trichloroethanol glucuronide + UDP  (cytosol)
   Genes: UGT2B10 or UGT2A3 or UGT2B28 or UGT3A1 or UGT2B4 or UGT1A6 or UGT3A2 or UGT2B7 or UGT2A1 or UGT2B15 or UGT2B17 or UGT2B11 or UGT1A5 or UGT1A9 or UGT1A1 or UGT1A8 or UGT1A10 or UGT1A3 or UGT1A7 or UGT1A4

68. bromobenzene, NADPH:oxygen oxidoreductase (RH-hydroxylating or -epoxidizing) (MAR07040), EC 1.14.14.1
   bromobenzene + H+ + NADPH + O2 → bromobenzene-3,4-oxide + H2O + NADP+  (cytosol)
   Genes: CYP3A43 or CYP3A5 or CYP2C18 or CYP1B1 or CYP2C9 or CYP2C8 or CYP1A1 or CYP3A4 or CYP3A7 or CYP2C19

69. bromobenzene-3,4-oxide hydrolase (MAR07042), EC 3.3.2.9
   bromobenzene-3,4-oxide + H2O → bromobenzene-3,4-dihydrodiol  (cytosol)
   Genes: EPHX1

70. MAR07047
   bromobenzene-3,4-dihydrodiol → 4-bromocatechol + 2 H+  (cytosol)

71. MAR07046
   4-bromocatechol → 4-bromo-3,5-cyclohexadiene-1,2-dione + 2 H+  (cytosol)

72. MAR07043
   bromobenzene-3,4-oxide → 4-bromophenol  (cytosol)

73. 4-bromophenol, NADPH:oxygen oxidoreductase (RH-hydroxylating or -epoxidizing) (MAR07044), EC 1.14.14.1
   4-bromophenol + H+ + NADPH + O2 → 4-bromophenol-2,3-epoxide + H2O + NADP+  (cytosol)
   Genes: CYP2E1

74. MAR07045
   4-bromophenol-2,3-epoxide → 4-bromocatechol  (cytosol)

75. bromobenzene, NADPH:oxygen oxidoreductase (RH-hydroxylating or -epoxidizing) (MAR07048), EC 1.14.14.1
   bromobenzene + H+ + NADPH + O2 ⇌ bromobenzene-2,3-oxide + H2O + NADP+  (cytosol)
   Genes: CYP3A43 or CYP3A5 or CYP2C18 or CYP1B1 or CYP2C9 or CYP2C8 or CYP1A1 or CYP3A4 or CYP3A7 or CYP2C19

76. MAR07049
   2-bromophenol ⇌ bromobenzene-2,3-oxide  (cytosol)

77. bromobenzene-2,3-oxide hydrolase (MAR07051), EC 3.3.2.9
   bromobenzene-2,3-oxide + H2O → bromobenzene-2,3-dihydrodiol  (cytosol)
   Genes: EPHX1

78. MAR07052, EC 1.14.14.1
   7,12-dimethylbenz[a]anthracene + H+ + NADPH + O2 → 1a,11b-dihydro-4,9-dimethylbenz[a]anthra[3,4-b]oxirene + H2O + NADP+  (cytosol)
   Genes: CYP1B1

79. microsomal epoxide hydrolase (MAR07055), EC 3.3.2.9
   1a,11b-dihydro-4,9-dimethylbenz[a]anthra[3,4-b]oxirene + H2O → trans-3,4-dihydro-3,4-dihydroxy-7,12-dimethylbenz[a]anthracene  (cytosol)
   Genes: EPHX1

80. MAR07056, EC 1.14.14.1
   H+ + NADPH + O2 + trans-3,4-dihydro-3,4-dihydroxy-7,12-dimethylbenz[a]anthracene → (1aalpha,2beta,3alpha,11calpha)-1a,2,3,11c-tetrahydro-6,11-dimethylbenzo[6,7]phenanthro[3,4-b]oxirene-2,3-diol + H2O + NADP+  (cytosol)
   Genes: CYP3A43 or CYP3A5 or CYP2C18 or CYP1B1 or CYP2C9 or CYP2C8 or CYP1A1 or CYP3A4 or CYP3A7 or CYP2C19

81. MAR07053, EC 1.14.14.1
   7,12-dimethylbenz[a]anthracene + H+ + NADPH + O2 → 7-hydroxymethyl-12-methylbenz[a]anthracene + H2O + NADP+  (cytosol)
   Genes: CYP3A43 or CYP3A5 or CYP2C18 or CYP1B1 or CYP2C9 or CYP2C8 or CYP1A1 or CYP3A4 or CYP3A7 or CYP2C19

82. 3'-phosphoadenylyl-sulfate:7-hydroxymethyl-12-methylbenz[a]anthracene sulfotransferase (MAR07057), EC 2.8.2.14
   7-hydroxymethyl-12-methylbenz[a]anthracene + PAPS → 7-hydroxymethyl-12-methylbenz[a]anthracene sulfate + PAP  (cytosol)
   Genes: SULT2A1

83. MAR07054, EC 1.14.14.1
   7,12-dimethylbenz[a]anthracene + H+ + NADPH + O2 → 7,12-dimethylbenz[a]anthracene 5,6-oxide + H2O + NADP+  (cytosol)
   Genes: CYP3A43 or CYP3A5 or CYP2C18 or CYP1B1 or CYP2C9 or CYP2C8 or CYP1A1 or CYP3A4 or CYP3A7 or CYP2C19

84. microsomal epoxide hydrolase (MAR07058), EC 3.3.2.9
   7,12-dimethylbenz[a]anthracene 5,6-oxide + H2O → trans-5,6-dihydro-5,6-dihydroxy-7,12-dimethylbenz[a]anthracene  (cytosol)
   Genes: EPHX1

85. carbonyl reductase (MAR07059), EC 1.1.1.146, 1.1.1.184, 1.3.1.20
   4-(n-nitrosomethylamino)-1-(3-pyridyl)-1-butanone + H+ + NADPH → 4-(methylnitrosamino)-1-(3-pyridyl)-1-butanol + NADP+  (cytosol)
   Genes: DHDH or HSD11B1 or AKR1C2 or CBR1 or CBR3 or AKR1C1 or AKR1C3 or AKR1C4

86. MAR07063
   4-(methylnitrosamino)-1-(3-pyridyl)-1-butanol + H+ + NADPH + O2 → 1-(methylnitrosoamino)-4-(3-pyridinyl)-1,4-butanediol + H2O + NADP+  (cytosol)
   Genes: CYP2A13

87. MAR07073
   1-(methylnitrosoamino)-4-(3-pyridinyl)-1,4-butanediol → 5-(3-pyridyl)-2-hydroxytetrahydrofuran + N-nitrosomethanamine  (cytosol)

88. MAR07074
   5-(3-pyridyl)-2-hydroxytetrahydrofuran + NADPH + O2 → gamma-hydroxy-3-pyridinebutanoate + H2O + NADP+  (cytosol)

89. MAR07064
   4-(methylnitrosamino)-1-(3-pyridyl)-1-butanol + H+ + NADPH + O2 → alpha-[3-[(hydroxymethyl)nitrosoamino]propyl]-3-pyridinemethanol + H2O + NADP+  (cytosol)
   Genes: CYP2A13

90. MAR07077
   alpha-[3-[(hydroxymethyl)nitrosoamino]propyl]-3-pyridinemethanol → alpha-[3-(nitrosoamino)propyl]-3-pyridinemethanol + formaldehyde  (cytosol)

91. MAR07075
   alpha-[3-(nitrosoamino)propyl]-3-pyridinemethanol → 1-(3-pyridinyl)-1,4-butanediol + nitrogen  (cytosol)

92. MAR07076
   1-(3-pyridinyl)-1,4-butanediol + NADPH + O2 → gamma-hydroxy-3-pyridinebutanoate + 2 H+ + H2O + NADP+  (cytosol)

93. MAR07065, EC 2.4.1.17
   4-(methylnitrosamino)-1-(3-pyridyl)-1-butanol + UDP-glucuronate → 4-(methylnitrosamino)-1-(3-pyridyl)-1-butanol glucuronide + UDP  (cytosol)
   Genes: UGT2B10 or UGT2A3 or UGT2B28 or UGT3A1 or UGT2B4 or UGT1A6 or UGT3A2 or UGT2B7 or UGT2A1 or UGT2B15 or UGT2B17 or UGT2B11 or UGT1A5 or UGT1A9 or UGT1A1 or UGT1A8 or UGT1A10 or UGT1A3 or UGT1A7 or UGT1A4

94. MAR07066, EC 2.4.1.17
   4-(methylnitrosamino)-1-(3-pyridyl)-1-butanol + UDP-glucuronate → NNAL-N-glucuronide + UDP  (cytosol)
   Genes: UGT2B10 or UGT2A3 or UGT2B28 or UGT3A1 or UGT2B4 or UGT1A6 or UGT3A2 or UGT2B7 or UGT2A1 or UGT2B15 or UGT2B17 or UGT2B11 or UGT1A5 or UGT1A9 or UGT1A1 or UGT1A8 or UGT1A10 or UGT1A3 or UGT1A7 or UGT1A4

95. MAR07067
   4-(methylnitrosamino)-1-(3-pyridyl)-1-butanol + H+ + NADPH + O2 → 4-(methylnitrosamino)-1-(3-pyridyl-N-oxide)-1-butanol + H2O + NADP+  (cytosol)

96. MAR07060, EC 1.14.14.1
   4-(n-nitrosomethylamino)-1-(3-pyridyl)-1-butanone + H+ + NADPH + O2 → 4-[(hydroxymethyl)nitrosoamino]-1-(3-pyridinyl)-1-butanone + H2O + NADP+  (cytosol)
   Genes: CYP3A43 or CYP3A5 or CYP2C18 or CYP1B1 or CYP2C9 or CYP2C8 or CYP1A1 or CYP3A4 or CYP3A7 or CYP2C19

97. MAR07068
   4-[(hydroxymethyl)nitrosoamino]-1-(3-pyridinyl)-1-butanone → 4-(nitrosoamino)-1-(3-pyridinyl)-1-butanone + formaldehyde  (cytosol)

98. MAR07069
   4-(nitrosoamino)-1-(3-pyridinyl)-1-butanone → 4-hydroxy-1-(3-pyridinyl)-1-butanone + nitrogen  (cytosol)

99. MAR07070
   4-hydroxy-1-(3-pyridinyl)-1-butanone + NADPH + O2 → 3-succinoylpyridine + H+ + H2O + NADP+  (cytosol)

100. MAR07061, EC 1.14.14.1
   4-(n-nitrosomethylamino)-1-(3-pyridyl)-1-butanone + H+ + NADPH + O2 → 4-hydroxy-4-(methylnitrosoamino)-1-(3-pyridinyl)-1-butanone + H2O + NADP+  (cytosol)
   Genes: CYP2D6 or CYP2E1 or CYP2A13 or CYP2A7 or CYP2A6

101. MAR07071
   4-hydroxy-4-(methylnitrosoamino)-1-(3-pyridinyl)-1-butanone → 4-oxo-1-(3-pyridyl)-1-butanone + N-nitrosomethanamine  (cytosol)

102. MAR07072
   4-oxo-1-(3-pyridyl)-1-butanone + H+ + NADPH + O2 → 3-succinoylpyridine + H2O + NADP+  (cytosol)

103. MAR07062
   4-(n-nitrosomethylamino)-1-(3-pyridyl)-1-butanone + H+ + NADPH + O2 → 4-(methylnitrosamino)-1-(1-oxido-3-pyridinyl)-1-butanone + H2O + NADP+  (cytosol)

104. 1-nitronaphthalene, NADPH:oxygen oxidoreductase (RH-hydroxylating or -epoxidizing) (MAR07078), EC 1.14.14.1
   1-nitronaphthalene + 2 H+ + NADPH + O2 → 1-nitronaphthalene-5,6-oxide + H2O + NADP+  (cytosol)
   Genes: CYP3A43 or CYP3A5 or CYP2C18 or CYP1B1 or CYP2C9 or CYP2C8 or CYP1A1 or CYP3A4 or CYP3A7 or CYP2C19

105. 1-nitronaphthalene-5,6-oxide hydrolase (MAR07081), EC 3.3.2.9
   1-nitronaphthalene-5,6-oxide + H2O → 1-nitro-5,6-dihydroxy-dihydronaphthalene  (cytosol)
   Genes: EPHX1

106. 1-nitronaphthalene, NADPH:oxygen oxidoreductase (RH-hydroxylating or -epoxidizing) (MAR07082), EC 1.14.14.1
   1-nitronaphthalene + 2 H+ + NADPH + O2 → 1-nitronaphthalene-7,8-oxide + H2O + NADP+  (cytosol)
   Genes: CYP3A43 or CYP3A5 or CYP2C18 or CYP1B1 or CYP2C9 or CYP2C8 or CYP1A1 or CYP3A4 or CYP3A7 or CYP2C19

107. MAR07085
   1-nitronaphthalene + 3 H+ → 1-nitrosonaphthalene + H2O  (cytosol)

108. MAR07086
   1-nitrosonaphthalene + 2 H+ → N-hydroxy-1-aminonaphthalene  (cytosol)

109. MAR07087
   2 H+ + N-hydroxy-1-aminonaphthalene → 1-naphthylamine + H2O  (cytosol)

110. 1,1-dichloroethylene, NADPH:oxygen oxidoreductase (RH-hydroxylating or -epoxidizing) (MAR07088), EC 1.14.14.1
   1,1-dichloroethylene + H+ + NADPH + O2 → 2,2-dichloroacetaldehyde + H2O + NADP+  (cytosol)
   Genes: CYP3A43 or CYP3A5 or CYP2C18 or CYP1B1 or CYP2C9 or CYP2C8 or CYP1A1 or CYP3A4 or CYP3A7 or CYP2C19

111. MAR07090
   2,2-dichloroacetaldehyde + H2O → 2,2-dichloro-1,1-ethanediol  (cytosol)

112. 1,1-dichloroethylene, NADPH:oxygen oxidoreductase (RH-hydroxylating or -epoxidizing) (MAR07091), EC 1.14.14.1
   1,1-dichloroethylene + H+ + NADPH + O2 → 1,1-dichloroethylene epoxide + H2O + NADP+  (cytosol)
   Genes: CYP3A43 or CYP3A5 or CYP2C18 or CYP1B1 or CYP2C9 or CYP2C8 or CYP1A1 or CYP3A4 or CYP3A7 or CYP2C19

113. 1,1-dichloroethylene, NADPH:oxygen oxidoreductase (RH-hydroxylating or -epoxidizing) (MAR07096), EC 1.14.14.1
   1,1-dichloroethylene + H+ + NADPH + O2 → chloroacetyl chloride + H2O + NADP+  (cytosol)
   Genes: CYP3A43 or CYP3A5 or CYP2C18 or CYP1B1 or CYP2C9 or CYP2C8 or CYP1A1 or CYP3A4 or CYP3A7 or CYP2C19

114. MAR07098
   chloroacetyl chloride + H2O → chloride + chloroacetic acid + 2 H+  (cytosol)

115. 1,2-dibromoethane,NADPH:oxygen oxidoreductase (RH-hydroxylating or -epoxidizing) (MAR07099), EC 1.14.14.1
   1,2-dibromoethane + NADPH + O2 → 2-bromoacetaldehyde + H2O + hydrobromic acid + NADP+  (cytosol)
   Genes: CYP2E1

116. MAR07688, EC 2.8.2.1
   PAPS + PNP → 4-nitrophenyl-sulfate + H+ + PAP  (cytosol)
   Genes: SULT1A1 or SULT1A2 or SULT1A4 or SULT1A3

117. MAR08032, EC 1.14.13.-
   debrisoquin + H+ + NADPH + O2 → 4-hydroxy-debrisoquine + H2O + NADP+  (cytosol)
   Genes: CYP2C9 or CYP2C19

118. MAR08034, EC 1.14.13.-
   H+ + NADPH + O2 + PNP → 4-nitrocatechol + H2O + NADP+  (cytosol)
   Genes: CYP2E1

119. MAR08036, EC 1.14.15.3
   H+ + lauric acid + NADPH + O2 → 12-hydroxydodecanoic acid + H2O + NADP+  (cytosol)
   Genes: CYP4A22 or CYP4A11

120. MAR08037, EC 1.14.15.3
   H+ + myristic acid + NADPH + O2 → 14-hydroxytetradecanoic acid + H2O + NADP+  (cytosol)
   Genes: CYP4A22 or CYP4A11

121. Hexadecanoic acid:fatty acid omega-hydroxylase (MAR08038), EC 1.14.15.3
   H+ + NADPH + O2 + palmitate → 16-hydroxyhexadecanoic acid + H2O + NADP+  (cytosol)
   Genes: CYP4A22 or CYP4A11

122. MAR08040, EC 1.14.14.1
   coumarin + H+ + NADPH + O2 → H2O + NADP+ + umbelliferone  (cytosol)
   Genes: CYP2A13 or CYP2A7 or CYP2A6

123. MAR08043, EC 1.14.14.1
   antipyrine + H+ + NADPH + 0.5 O2 → edaravone + methanol + NADP+  (cytosol)
   Genes: CYP2C18

124. MAR08046, EC 1.14.13.-
   H+ + NADPH + O2 + omeprazole → 5-hydroxy-omeprazole + H2O + NADP+  (cytosol)
   Genes: CYP2C19

125. MAR08049, EC 1.14.14.1
   H+ + NADPH + O2 + paclitaxel → 6-hydroxypaclitaxel + H2O + NADP+  (cytosol)
   Genes: CYP2C8

126. MAR08052, EC 1.14.13.-
   H+ + NADPH + O2 + tolbutamide → 4-hydroxy-tolbutamide + H2O + NADP+  (cytosol)
   Genes: CYP2C9

127. MAR08055, EC 1.14.13.32
   H+ + NADPH + nifedipine + O2 → H2O + hydroxy-nifedipine + NADP+  (cytosol)
   Genes: CYP3A4

128. MAR08059, EC 1.14.14.1
   ebastine + H+ + NADPH + O2 → H2O + hydroxylated-ebastine + NADP+  (endoplasmic reticulum)
   Genes: CYP4F12

129. MAR08596, EC 1.14.13.80
   H+ + limonene + NADPH + O2 → (-)-trans-carveol + H2O + NADP+  (cytosol)
   Genes: CYP2C9 or CYP2C19

130. MAR08598
   H+ + limonene + NADPH + O2 → H2O + NADP+ + perillyl alcohol  (cytosol)
   Genes: CYP2C9 or CYP2C19

131. MAR08601
   (+)-alpha-pinene + H+ + NADPH + O2 → alpha-pinene-oxide + H2O + NADP+  (cytosol)
   Genes: CYP2C9 or CYP2C19

132. MAR06536, EC 1.11.1.7
   H+ + hypochlorite + nitrite ⇌ H2O + nitryl-chloride  (cytosol)
   Genes: PRDX6 or EPX or PXDN or LPO
   Evidence: PMID 9450756

133. 4-nitrophenyl phosphate phosphohydrolase (MAR09569), EC 3.1.3.1, 3.1.3.2, 3.1.3.41
   4-nitrophenyl-phosphate + H2O → Pi + PNP  (extracellular)
   Genes: ALDH3B1 or ACP3 or ACP5 or ACP2 or ACP4 or PXYLP1 or ALPL or ACP6 or ALPP or ALPG or ALPI or ALDH1A3
   Evidence: PMID 11797369, 1730777, 388794

134. Unspecific Monooxygenase (MAR04017), EC 1.14.14.1
   benzo[a]pyrene + H+ + NADPH + O2 → H2O + NADP+ + Benzo[A]Pyrene-2,3-Oxide  (cytosol)

135. Microsomal Epoxide Hydrolase (MAR04021), EC 3.3.2.9
   H2O + Benzo[A]Pyrene-2,3-Oxide → Benzo[A]Pyrene-2,3-Diol  (cytosol)
   Genes: EPHX2

136. Unspecific Monooxygenase (MAR04019), EC 1.14.14.1
   H+ + NADPH + O2 + benzo[a]pyrene → H2O + NADP+ + Benzo[A]Pyrene-2,3-Oxide  (endoplasmic reticulum)
   Genes: CYP3A43 or CYP2D6 or CYP3A5 or CYP2C18 or CYP2E1 or CYP2J2 or CYP19A1 or CYP1B1 or CYP2C9 or CYP2C8 or CYP1A1 or CYP1A2 or CYP4B1 or CYP3A4 or CYP3A7 or CYP2S1 or CYP4F11 or CYP4Z1 or CYP4F12 or CYP4X1 or CYP4F8 or CYP2B6 or CYP2F1 or CYP2A13 or CYP2A7 or CYP2A6

137. Microsomal Epoxide Hydrolase (MAR04023), EC 3.3.2.9
   H2O + Benzo[A]Pyrene-2,3-Oxide → Benzo[A]Pyrene-2,3-Diol  (endoplasmic reticulum)
   Genes: EPHX1

138. Microsomal Epoxide Hydrolase (MAR04025), EC 3.3.2.9
   H2O + Benzo[A]Pyrene-2,3-Oxide → Benzo[A]Pyrene-2,3-Diol  (peroxisome)
   Genes: EPHX2

139. Microsomal Epoxide Hydrolase (MAR04029), EC 3.3.2.9
   H2O + benzo[a]pyrene-4,5-oxide → 2 H+ + Benzo[A]Pyrene-4,5-Diol  (endoplasmic reticulum)
   Genes: EPHX1

140. Microsomal Epoxide Hydrolase (MAR04031), EC 3.3.2.9
   H2O + benzo[a]pyrene-4,5-oxide → 2 H+ + Benzo[A]Pyrene-4,5-Diol  (peroxisome)
   Genes: EPHX2

141. Microsomal Epoxide Hydrolase (MAR04035), EC 3.3.2.9
   H2O + benzo[a]pyrene-9,10-oxide → 2 H+ + Benzo[A]Pyrene-9,10-Diol  (endoplasmic reticulum)
   Genes: EPHX1

142. Microsomal Epoxide Hydrolase (MAR04037), EC 3.3.2.9
   H2O + benzo[a]pyrene-9,10-oxide → 2 H+ + Benzo[A]Pyrene-9,10-Diol  (peroxisome)
   Genes: EPHX2

143. Unspecific Monooxygenase (MAR04039), EC 1.14.14.1
   7,12-dimethylbenz[a]anthracene + H+ + NADPH + O2 → H2O + NADP+ + 7,12-Dimethylbenz[A]Anthracene-3,4-Oxide  (cytosol)

144. Microsomal Epoxide Hydrolase (MAR04043), EC 3.3.2.9
   H2O + 7,12-Dimethylbenz[A]Anthracene-3,4-Oxide → 7,12-Dimethylbenz[A]Anthracene-3,4-Diol  (cytosol)
   Genes: EPHX2

145. Unspecific Monooxygenase (MAR04049), EC 1.14.14.1
   H+ + NADPH + O2 + 7,12-Dimethylbenz[A]Anthracene-3,4-Diol → H2O + NADP+ + 7,12-Dimethylbenz[A]Anthracene-3,4-Diol-1,2-Epoxide  (cytosol)

146. Unspecific Monooxygenase (MAR04041), EC 1.14.14.1
   H+ + NADPH + O2 + 7,12-dimethylbenz[a]anthracene → H2O + NADP+ + 7,12-Dimethylbenz[A]Anthracene-3,4-Oxide  (endoplasmic reticulum)
   Genes: CYP3A43 or CYP2D6 or CYP3A5 or CYP2C18 or CYP2E1 or CYP2J2 or CYP19A1 or CYP1B1 or CYP2C9 or CYP2C8 or CYP1A1 or CYP1A2 or CYP4B1 or CYP3A4 or CYP3A7 or CYP2S1 or CYP4F11 or CYP4Z1 or CYP4F12 or CYP4X1 or CYP4F8 or CYP2B6 or CYP2F1 or CYP2A13 or CYP2A7 or CYP2A6

147. Microsomal Epoxide Hydrolase (MAR04045), EC 3.3.2.9
   H2O + 7,12-Dimethylbenz[A]Anthracene-3,4-Oxide → 7,12-Dimethylbenz[A]Anthracene-3,4-Diol  (endoplasmic reticulum)
   Genes: EPHX1

148. Unspecific Monooxygenase (MAR04051), EC 1.14.14.1
   H+ + NADPH + O2 + 7,12-Dimethylbenz[A]Anthracene-3,4-Diol → H2O + NADP+ + 7,12-Dimethylbenz[A]Anthracene-3,4-Diol-1,2-Epoxide  (endoplasmic reticulum)
   Genes: CYP3A43 or CYP2D6 or CYP3A5 or CYP2C18 or CYP2E1 or CYP2J2 or CYP19A1 or CYP1B1 or CYP2C9 or CYP2C8 or CYP1A1 or CYP1A2 or CYP4B1 or CYP3A4 or CYP3A7 or CYP2S1 or CYP4F11 or CYP4Z1 or CYP4F12 or CYP4X1 or CYP4F8 or CYP2B6 or CYP2F1 or CYP2A13 or CYP2A7 or CYP2A6

149. Microsomal Epoxide Hydrolase (MAR04047), EC 3.3.2.9
   H2O + 7,12-Dimethylbenz[A]Anthracene-3,4-Oxide → 7,12-Dimethylbenz[A]Anthracene-3,4-Diol  (peroxisome)
   Genes: EPHX2

150. Unspecific Monooxygenase (MAR04053), EC 1.14.14.1
   H+ + NADPH + O2 + Dibenzo[A,L]Pyrene → H2O + NADP+ + Dibenzo[A,L]Pyrene-11,12-Epoxide  (cytosol)

151. Microsomal Epoxide Hydrolase (MAR04057), EC 3.3.2.9
   H2O + Dibenzo[A,L]Pyrene-11,12-Epoxide → Dibenzo[A,L]Pyrene-11,12-Diol  (cytosol)
   Genes: EPHX2

152. Unspecific Monooxygenase (MAR04088), EC 1.14.14.1
   NADPH + O2 + Dibenzo[A,L]Pyrene-11,12-Diol → H+ + H2O + NADP+ + Dibenzo[A,L]Pyrene-11,12-Diol-13,14-Epoxide  (cytosol)

153. Unspecific Monooxygenase (MAR04055), EC 1.14.14.1
   H+ + NADPH + O2 + Dibenzo[A,L]Pyrene → H2O + NADP+ + Dibenzo[A,L]Pyrene-11,12-Epoxide  (endoplasmic reticulum)
   Genes: CYP3A43 or CYP2D6 or CYP3A5 or CYP2C18 or CYP2E1 or CYP2J2 or CYP19A1 or CYP1B1 or CYP2C9 or CYP2C8 or CYP1A1 or CYP1A2 or CYP4B1 or CYP3A4 or CYP3A7 or CYP2S1 or CYP4F11 or CYP4Z1 or CYP4F12 or CYP4X1 or CYP4F8 or CYP2B6 or CYP2F1 or CYP2A13 or CYP2A7 or CYP2A6

154. Microsomal Epoxide Hydrolase (MAR04074), EC 3.3.2.9
   H2O + Dibenzo[A,L]Pyrene-11,12-Epoxide → Dibenzo[A,L]Pyrene-11,12-Diol  (endoplasmic reticulum)
   Genes: EPHX1

155. Unspecific Monooxygenase (MAR04090), EC 1.14.14.1
   NADPH + O2 + Dibenzo[A,L]Pyrene-11,12-Diol → H+ + H2O + NADP+ + Dibenzo[A,L]Pyrene-11,12-Diol-13,14-Epoxide  (endoplasmic reticulum)
   Genes: CYP3A43 or CYP2D6 or CYP3A5 or CYP2C18 or CYP2E1 or CYP2J2 or CYP19A1 or CYP1B1 or CYP2C9 or CYP2C8 or CYP1A1 or CYP1A2 or CYP4B1 or CYP3A4 or CYP3A7 or CYP2S1 or CYP4F11 or CYP4Z1 or CYP4F12 or CYP4X1 or CYP4F8 or CYP2B6 or CYP2F1 or CYP2A13 or CYP2A7 or CYP2A6

156. Microsomal Epoxide Hydrolase (MAR04076), EC 3.3.2.9
   H2O + Dibenzo[A,L]Pyrene-11,12-Epoxide → Dibenzo[A,L]Pyrene-11,12-Diol  (peroxisome)
   Genes: EPHX2

Boundary reactions, extracellular, leaves the system: lovastatin-hydroxyacid form; pitavastatin-M13.

Genes: CYP3A43, CYP3A5, CYP2C18, CYP1B1, CYP2C9, CYP2C8, CYP1A1, CYP3A4, CYP3A7, CYP2C19, MGST1, GSTO2, GSTP1, MGST2, GSTM1, GSTM5, GSTM3, MGST3, GSTO1, GSTM4, GSTA4, GSTA3, GSTA5, GSTK1, GSTM2, GSTA1, GSTA2, EPHX1, DHDH, AKR1C2, AKR1C1, AKR1C3, AKR1C4, CYP1A2, AKR7A2, AKR7A3, ALDH3B1, ALDH3A1, ALDH3B2, ALDH1A3, ADHFE1, ADH6, ADH1A, ADH7, ADH1B, ADH5, ADH4, ADH1C, UGT2B10, UGT2A3, UGT2B28, UGT3A1, UGT2B4, UGT1A6, UGT3A2, UGT2B7, UGT2A1, UGT2B15, UGT2B17, UGT2B11, UGT1A5, UGT1A9, UGT1A1, UGT1A8, UGT1A10, UGT1A3, UGT1A7, UGT1A4, CYP2E1, SULT2A1, HSD11B1, CBR1, CBR3, CYP2D6, CYP2A13, CYP2A7, CYP2A6, GSTT2B, SULT1A1, SULT1A2, SULT1A4, SULT1A3, CYP4A22, CYP4A11, CYP4F12, PRDX6, EPX, PXDN, LPO, ACP3, ACP5, ACP2, ACP4, PXYLP1, ALPL, ACP6, ALPP, ALPG, ALPI, CYP2J2, CYP19A1, CYP4B1, CYP2S1, CYP4F11, CYP4Z1, CYP4X1, CYP4F8, CYP2B6, CYP2F1, EPHX2